fwgem Ectocarpus sp6 SP: coenzyme A biosynthesis III (archaea)
Organism: Ectocarpus
3 reactions and 8 genes.

reaction | equation | compartment | EC | gene rule | PMID
phosphopantothenate--cysteine ligase | (R)-4'-phosphopantothenate + L-cysteine + CTP -> (R)-4'-phosphopantothenoyl-L-cysteine + diphosphate + CMP + H+ | cytosol | - | Ecto_sp6_S_contig63_15187_1 | -
N-[(R)-4'-Phosphopantothenoyl]-L-cysteine carboxy-lyase | H+ + (R)-4'-phosphopantothenoyl-L-cysteine -> 4'-phosphopantetheine + CO2 | cytosol | - | (Ecto_sp6_S_contig140_3698_1) or (Ecto_sp6_S_contig11_1430_1) or (Ecto_sp6_S_contig85_17683_1) or (Ecto_sp6_S_contig38_10932_1) | -
ATP:pantetheine-4'-phosphate adenylyltransferase | H+ + 4'-phosphopantetheine + ATP -> 3'-dephospho-CoA + diphosphate | cytosol | - | (Ecto_sp6_S_contig22_6803_1) or (Ecto_sp6_S_contig20_6174_1) or (Ecto_sp6_S_contig26_8019_1) | -

Genes: Ecto_sp6_S_contig140_3698_1, Ecto_sp6_S_contig11_1430_1, Ecto_sp6_S_contig85_17683_1, Ecto_sp6_S_contig38_10932_1, Ecto_sp6_S_contig63_15187_1, Ecto_sp6_S_contig22_6803_1, Ecto_sp6_S_contig20_6174_1, Ecto_sp6_S_contig26_8019_1